One subsystem of SRR9222249.asm1 (Gibbons-Lab/2021_microbiome_course_data), a genome-scale metabolic model of an organism or community that the file does not name: 21 reactions and 7 genes.
The model file names no subsystems; reactions are grouped by the subsystem or pathway that their identifiers have in BiGG, VMH, KEGG or MetaCyc, so a group may be only a fragment of its pathway.

1. DATP:uridine 5'-phosphotransferase, EC 2.7.1.48
   DATP + Uridine -> DADP + H+ + UMP  (cytosol)
   Genes: k141_37_164

2. DCMP deaminase, EC 3.5.4.12
   DCMP + H2O + H+ -> DUMP + Ammonium  (cytosol)
   Genes: k141_20_44

3. DGTP:uridine 5'-phosphotransferase, EC 2.7.1.48
   DGTP + Uridine -> DGDP + H+ + UMP  (cytosol)
   Genes: k141_37_164

4. Dihydropyrimidinase, EC 3.5.2.2
   5,6-dihydrouracil + H2O -> N-Carbamoyl-beta-alanine + H+  (cytosol)
   Genes: k141_98_61

5. Beta-ureidopropionase, EC 3.5.1.6
   N-Carbamoyl-beta-alanine + H2O + 2 H+ -> Beta-Alanine + CO2 + Ammonium  (cytosol)
   Genes: k141_98_175

6. DTTP:uridine 5'-phosphotransferase, EC 2.7.1.48
   DTTP + Uridine -> DTDP + H+ + UMP  (cytosol)
   Genes: k141_37_164

7. Pyrimidine-nucleoside phosphorylase (cytosine), EC 2.4.2.2
   Cytosine + Alpha-D-Ribose 1-phosphate <-> Cytidine + Phosphate  (cytosol)

8. DATP:cytidine 5'-phosphotransferase, EC 2.7.1.48
   Cytidine + DATP -> CMP + DADP + H+  (cytosol)
   Genes: k141_37_164

9. DCTP:cytidine 5'-phosphotransferase, EC 2.7.1.48
   Cytidine + DCTP -> CMP + DCDP + H+  (cytosol)
   Genes: k141_37_164

10. DGTP:cytidine 5'-phosphotransferase, EC 2.7.1.48
   Cytidine + DGTP -> CMP + DGDP + H+  (cytosol)
   Genes: k141_37_164

11. DTTP:cytidine 5'-phosphotransferase, EC 2.7.1.48
   Cytidine + DTTP -> CMP + DTDP + H+  (cytosol)
   Genes: k141_37_164

12. DUTP:cytidine 5'-phosphotransferase, EC 2.7.1.48
   Cytidine + DUTP <-> CMP + DUDP + H+  (cytosol)
   Genes: k141_37_164

13. ITP:cytidine 5'-phosphotransferase, EC 2.7.1.48
   Cytidine + ITP -> CMP + H+ + IDP  (cytosol)
   Genes: k141_37_164 or k141_98_477

14. Pyruvate kinase(5), EC 2.7.1.40
   H+ + IDP + Phosphoenolpyruvate -> ITP + Pyruvate  (cytosol)
   Genes: k141_41_12

15. Uridine kinase (ITP:Uridine), EC 2.7.1.48
   ITP + Uridine -> H+ + IDP + UMP  (cytosol)
   Genes: k141_37_164 or k141_98_477

16. UTP:cytidine 5'-phosphotransferase, EC 2.7.1.48
   Cytidine + UTP -> CMP + H+ + UDP  (cytosol)
   Genes: k141_37_164

17. RNTR3_2
   CTP + Reduced FMN -> DCTP + FMN C17H19N4O9P + H2O  (cytosol)
   Genes: k141_96_99

18. DCTP:uridine 5'-phosphotransferase, EC 2.7.1.48
   DCTP + Uridine -> DCDP + H+ + UMP  (cytosol)
   Genes: k141_37_164

19. RNTR4_2
   Reduced FMN + UTP -> DUTP + FMN C17H19N4O9P + H2O  (cytosol)
   Genes: k141_96_99

20. DUTP:uridine 5'-phosphotransferase, EC 2.7.1.48
   DUTP + Uridine -> DUDP + H+ + UMP  (cytosol)
   Genes: k141_37_164

21. UTP:uridine 5'-phosphotransferase, EC 2.7.1.48
   Uridine + UTP -> H+ + UDP + UMP  (cytosol)
   Genes: k141_37_164

Subsystem: Pyrimidine metabolism